One subsystem of Acinetobacter_baumannii_ATCC_17978_SEED_model (yw595/SEED), a genome-scale metabolic model of Acinetobacter baumannii ATCC 17978: 8 reactions and 7 genes.

1. GTP 7,8-8,9-dihydrolase (pyrophosphate-forming), EC 3.5.4.25
   3 H2O + GTP => PPi + Formate + H+ + 2,5-Diamino-6-(5'-phosphoribosylamino)-4-pyrimidineone  (cytosol)
   Genes: (peg.3214) or (peg.3494)

2. 2,5-Diamino-6-hydroxy-4-(5-phosphoribosylamino)-pyrimidine, EC 3.5.4.26
   H2O + H+ + 2,5-Diamino-6-(5'-phosphoribosylamino)-4-pyrimidineone => NH3 + 5-Amino-6--5-phosphoribosylaminouracil  (cytosol)
   Genes: peg.236

3. 5-amino-6-(5-phosphoribitylamino)uracil:NADP+ 1'-oxidoreductase, EC 1.1.1.193
   NADP + 5-Amino-6--5-phosphoribitylaminouracil <=> NADPH + H+ + 5-Amino-6--5-phosphoribosylaminouracil  (cytosol)
   Genes: peg.236

4. 3,4-Dihydroxy-2-butanone 4-phosphate synthase, EC 4.1.99.12
   D-Ribulose5-phosphate => Formate + H+ + 3-4-dihydroxy-2-butanone4-phosphate  (cytosol)
   Genes: (peg.3214) or (peg.3494) or (peg.849)

5. 6,7-Dimethyl-8-(1-D-ribityl)lumazine:6,7-dimethyl-8-(1-D-ribityl), EC 2.5.1.78
   4--1-D-Ribitylamino-5-aminouracil + 3-4-dihydroxy-2-butanone4-phosphate <=> 2 H2O + Phosphate + H+ + 6-7-Dimethyl-8--1-D-ribityllumazine  (cytosol)
   Genes: peg.3495

6. 6,7-Dimethyl-8-(1-D-ribityl)lumazine:6,7-dimethyl-8-(1-D-ribityl), EC 2.5.1.9
   2 6-7-Dimethyl-8--1-D-ribityllumazine => Riboflavin + 4--1-D-Ribitylamino-5-aminouracil  (cytosol)
   Genes: peg.238

7. ATP:riboflavin 5'-phosphotransferase, EC 2.7.1.26
   ATP + Riboflavin <=> ADP + FMN  (cytosol)
   Genes: peg.44

8. ATP:FMN adenylyltransferase, EC 2.7.7.2
   ATP + FMN => PPi + FAD  (cytosol)
   Genes: peg.44

Subsystem: Riboflavin, FMN and FAD metabolism